Lactobacillus odoratitofui DSM 19909 = JCM 15043 (Tjmoutinho/Lactobacillus): Carbon fixation in photosynthetic organisms
Organism: Secundilactobacillus odoratitofui DSM 19909 = JCM 15043
3 reactions and 4 genes.
The model file names no subsystems; reactions are grouped by the subsystem or pathway that their identifiers have in BiGG, VMH, KEGG or MetaCyc, so a group may be only a fragment of its pathway.

1. Sedoheptulose 1,7-bisphosphate 1-phosphohydrolase, EC 3.1.3.11, 3.1.3.37
   H2O + Sedoheptulose 1,7-bisphosphate => Phosphate + Sedoheptulose7-phosphate  (cytosol)
   Genes: 1423776_._4_._peg_._134

2. D-fructose-6-phosphate D-erythrose-4-phosphate-lyase (adding phosphate; acetyl-phosphate-forming), EC 4.1.2.22
   Phosphate + D-fructose-6-phosphate => H2O + Acetylphosphate + D-Erythrose4-phosphate  (cytosol)
   Genes: 1423776_._4_._peg_._328 or 1423776_._4_._peg_._614

3. D-Fructose 6-phosphate:D-glyceraldehyde-3-phosphate glycolaldehyde transferase, EC 2.2.1.1
   D-fructose-6-phosphate + Glyceraldehyde3-phosphate <=> D-Xylulose5-phosphate + D-Erythrose4-phosphate  (cytosol)
   Genes: 1423776_._4_._peg_._1470